Reactions with no subsystem in Marivirga tractuosa DSM 4126 (part 1 of 2)
Subsystem of KBase model GCF_000183425.1, a genome-scale metabolic model of Marivirga tractuosa DSM 4126. It holds 220 reactions and 190 genes.

1. palmitoyl-lipoteichoic acid synthesis (n=24), linked, glucose substituted (rxn10298_c0), EC 2.4.1.52
   24 UDP-glucose + Palmitoyllipoteichoic acid (n=24), linked, unsubstituted ⇌ 24 UDP + Palmitoyllipoteichoic acid (n=24), linked, glucose substituted  (cytosol)
   Genes: FTRAC_RS02905

2. FACOAL160(ISO) (rxn05250_c0), EC 6.2.1.3
   ATP + CoA + fa6 → PPi + AMP + fa6coa  (cytosol)
   Genes: FTRAC_RS12635 and FTRAC_RS04560 and FTRAC_RS08175 and FTRAC_RS18155

3. isohexadecanoyl-1-acylglycerol-3-phosphate O-acyltransferase (rxn10219_c0), EC 2.3.1.51
   fa6coa + 1-isohexadecanoyl-sn-glycerol 3-phosphate → CoA + H+ + 1,2-diisohexadecanoyl-sn-glycerol 3-phosphate  (cytosol)
   Genes: FTRAC_RS16115 and FTRAC_RS17320

4. isohexadecanoyl-phosphatidate cytidylyltransferase (rxn10225_c0), EC 2.7.7.41
   CTP + 1,2-diisohexadecanoyl-sn-glycerol 3-phosphate ⇌ PPi + H+ + CDP-1,2-diisohexadecanoylglycerol  (cytosol)
   Genes: FTRAC_RS13815

5. isohexadecanoyl-CDPdiacylglycerol-serine O-phosphatidyltransferase (rxn10231_c0), EC 2.7.8.8
   L-Serine + CDP-1,2-diisohexadecanoylglycerol → CMP + 2 H+ + Diisohexadecanoylphosphatidylserine  (cytosol)
   Genes: FTRAC_RS08735

6. isohexadecanoyl-phosphatidylserine decarboxylase (rxn10237_c0), EC 4.1.1.65
   2 H+ + Diisohexadecanoylphosphatidylserine ⇌ CO2 + Diisohexadecanoylphosphatidylethanolamine  (cytosol)
   Genes: FTRAC_RS13825

7. isohexadecanoyl-Diacylglycerol kinase (rxn10258_c0), EC 2.7.1.107
   ATP + 1,2-Diisohexadecanoyl-sn-glycerol ⇌ ADP + 1,2-diisohexadecanoyl-sn-glycerol 3-phosphate  (cytosol)
   Genes: FTRAC_RS04300

8. isohexadecanoyl-glycerol-3-phosphate O-acyltransferase (rxn10210_c0), EC 2.3.1.15
   Glycerol-3-phosphate + fa6coa → CoA + 1-isohexadecanoyl-sn-glycerol 3-phosphate  (cytosol)
   Genes: FTRAC_RS18750

9. 14-methyl-pentadecanoyl-ACP:[acyl-carrier-protein] transferase (rxn05456_c0), EC 2.3.1.0
   CoA + 2 H+ + 14-methyl-pentadecanoyl-ACP ⇌ fa6coa + ACP  (cytosol)
   Genes: FTRAC_RS16225

10. [Acyl-carrier-protein] acetyltransferase (rxn05457_c0)
   CoA + Myristoyl-ACP ⇌ Myristoyl-CoA + ACP  (cytosol)
   Genes: FTRAC_RS16225

11. myristoyl-glycerol-3-phosphate O-acyltransferase (rxn10203_c0), EC 2.3.1.15
   Glycerol-3-phosphate + Myristoyl-CoA → CoA + 1-tetradecanoyl-sn-glycerol 3-phosphate  (cytosol)
   Genes: FTRAC_RS18750

12. myristoyl-1-acylglycerol-3-phosphate O-acyltransferase (rxn10212_c0), EC 2.3.1.51
   H+ + Myristoyl-CoA + 1-tetradecanoyl-sn-glycerol 3-phosphate → CoA + 1,2-ditetradecanoyl-sn-glycerol 3-phosphate  (cytosol)
   Genes: FTRAC_RS16115 and FTRAC_RS17320

13. stearyl-ACP:[acyl-carrier-protein] transferase (rxn05459_c0), EC 2.3.1.3
   CoA + H+ + Octodecanoyl-ACP ⇌ strcoa + ACP  (cytosol)
   Genes: FTRAC_RS16225

14. stearoyl-1-acylglycerol-3-phosphate O-acyltransferase (rxn10213_c0), EC 2.3.1.51
   H+ + strcoa + 1-octadecanoyl-sn-glycerol 3-phosphate → CoA + 1,2-dioctadecanoyl-sn-glycerol 3-phosphate  (cytosol)
   Genes: FTRAC_RS16115 and FTRAC_RS17320

15. 13-methyl-tetra-decanoyl-ACP:[acyl-carrier-protein] transferase (rxn05453_c0), EC 2.3.1.0
   CoA + 2 H+ + 13-methyl-tetra-decanoyl-ACP ⇌ fa3coa + ACP  (cytosol)
   Genes: FTRAC_RS16225

16. isopentadecanoyl-glycerol-3-phosphate O-acyltransferase (rxn10208_c0), EC 2.3.1.15
   Glycerol-3-phosphate + fa3coa → CoA + 1-isopentadecanoyl-sn-glycerol 3-phosphate  (cytosol)
   Genes: FTRAC_RS18750

17. isopentadecanoyl-1-acylglycerol-3-phosphate O-acyltransferase (rxn10217_c0), EC 2.3.1.51
   fa3coa + 1-isopentadecanoyl-sn-glycerol 3-phosphate → CoA + H+ + 1,2-diisopentadecanoyl-sn-glycerol 3-phosphate  (cytosol)
   Genes: FTRAC_RS16115 and FTRAC_RS17320

18. isopentadecanoyl-Diacylglycerol kinase (rxn10256_c0), EC 2.7.1.107
   ATP + 1,2-Diisopentadecanoyl-sn-glycerol ⇌ ADP + 1,2-diisopentadecanoyl-sn-glycerol 3-phosphate  (cytosol)
   Genes: FTRAC_RS04300

19. isopentadecanoyl-phosphatidate cytidylyltransferase (rxn10223_c0), EC 2.7.7.41
   CTP + 1,2-diisopentadecanoyl-sn-glycerol 3-phosphate ⇌ PPi + H+ + CDP-1,2-diisopentadecanoylglycerol  (cytosol)
   Genes: FTRAC_RS13815

20. isopentadecanoyl-CDPdiacylglycerol-serine O-phosphatidyltransferase (rxn10229_c0), EC 2.7.8.8
   L-Serine + CDP-1,2-diisopentadecanoylglycerol → CMP + 2 H+ + Diisopentadecanoylphosphatidylserine  (cytosol)
   Genes: FTRAC_RS08735

21. isopentadecanoyl-phosphatidylserine decarboxylase (rxn10235_c0), EC 4.1.1.65
   2 H+ + Diisopentadecanoylphosphatidylserine ⇌ CO2 + Diisopentadecanoylphosphatidylethanolamine  (cytosol)
   Genes: FTRAC_RS13825

22. 2-methylbutanoyl-CoA:[acyl-carrier-protein] transferase (rxn05358_c0), EC 2.3.1.0
   2-Methylbutyryl-CoA + ACP ⇌ CoA + H+ + 2-methylbutyryl-ACP  (cytosol)
   Genes: FTRAC_RS16225

23. 4-methyl-3-oxo-hexanoyl-ACP:malonyl-[acyl-carrier-protein] C-acyltransferase (decarboxylating) (rxn05359_c0), EC 2.3.1.0
   Malonyl-acyl-carrierprotein- + 2-methylbutyryl-ACP → CO2 + ACP + 4-methyl-3-oxo-hexanoyl-ACP  (cytosol)
   Genes: FTRAC_RS18165 and FTRAC_RS08505 and FTRAC_RS05885 and FTRAC_RS15995 and FTRAC_RS03780

24. 2-methylpropionyl-CoA:[acyl-carrier-protein] transferase (rxn05408_c0), EC 2.3.1.0
   Isobutyryl-CoA + ACP ⇌ CoA + H+ + isobutyryl-ACP  (cytosol)
   Genes: FTRAC_RS16225

25. 2-methylpropionyl-ACP:malonyl-[acyl-carrier-protein] C-acyltransferase (decarboxylating) (rxn05409_c0), EC 2.3.1.0
   Malonyl-acyl-carrierprotein- + isobutyryl-ACP → CO2 + ACP + 4-methyl-3-oxo-pentanoyl-ACP  (cytosol)
   Genes: FTRAC_RS18165 and FTRAC_RS08505 and FTRAC_RS05885 and FTRAC_RS15995 and FTRAC_RS03780

26. 14-methyl-hexa-decanoyl-ACP:[acyl-carrier-protein] transferase (rxn05452_c0), EC 2.3.1.0
   CoA + 2 H+ + 14-methyl-hexa-decanoyl-ACP ⇌ fa12coa + ACP  (cytosol)
   Genes: FTRAC_RS16225

27. anteisoheptadecanoyl-1-acylglycerol-3-phosphate O-acyltransferase (rxn10215_c0), EC 2.3.1.51
   fa12coa + 1-anteisoheptadecanoyl-sn-glycerol 3-phosphate → CoA + H+ + 1,2-dianteisoheptadecanoyl-sn-glycerol 3-phosphate  (cytosol)
   Genes: FTRAC_RS16115 and FTRAC_RS17320

28. anteisoheptadecanoyl-Diacylglycerol kinase (rxn10254_c0), EC 2.7.1.107
   ATP + 1,2-Dianteisoheptadecanoyl-sn-glycerol ⇌ ADP + 1,2-dianteisoheptadecanoyl-sn-glycerol 3-phosphate  (cytosol)
   Genes: FTRAC_RS04300

29. anteisoheptadecanoyl-phosphatidate cytidylyltransferase (rxn10221_c0), EC 2.7.7.41
   CTP + 1,2-dianteisoheptadecanoyl-sn-glycerol 3-phosphate ⇌ PPi + H+ + CDP-1,2-dianteisoheptadecanoylglycerol  (cytosol)
   Genes: FTRAC_RS13815

30. anteisoheptadecanoyl-CDPdiacylglycerol-serine O-phosphatidyltransferase (rxn10227_c0), EC 2.7.8.8
   L-Serine + CDP-1,2-dianteisoheptadecanoylglycerol → CMP + 2 H+ + Dianteisoheptadecanoylphosphatidylserine  (cytosol)
   Genes: FTRAC_RS08735

31. anteisoheptadecanoyl-phosphatidylserine decarboxylase (rxn10233_c0), EC 4.1.1.65
   2 H+ + Dianteisoheptadecanoylphosphatidylserine ⇌ CO2 + Dianteisoheptadecanoylphosphatidylethanolamine  (cytosol)
   Genes: FTRAC_RS13825

32. GramNegativeBiomass auto biomass (bio1_biomass)
   35.5403 H2O + 40.1102 ATP + 0.00309647 NAD + 0.00309647 NADP + 0.00309647 CoA + 0.00309647 FAD + 0.00309647 Pyridoxal phosphate + 0.00309647 S-Adenosyl-L-methionine + 0.219088 L-Glutamate + 0.00309647 Heme + 0.00309647 Mn2+ + 0.50987 Glycine + 0.00309647 Zn2+ + 0.427934 L-Alanine + 0.135407 GTP + 0.285438 L-Lysine + 0.200831 L-Aspartate + 0.00309647 GSH + 0.00309647 Sulfate + 0.246697 L-Arginine + 0.0841036 CTP + 0.219088 L-Glutamine + 0.179456 L-Serine + 0.00309647 TPP + 0.00309647 Cu2+ + 0.127801 L-Methionine + 0.0908319 UTP + 0.00309647 Ca2+ + 0.0472019 L-Tryptophan + 0.154519 L-Phenylalanine + 0.120677 L-Tyrosine + 0.0761465 L-Cysteine + 0.00309647 Tetrahydrofolate + 0.00309647 Cl- + 0.375389 L-Leucine + 0.0206698 dATP + 0.00309647 Putrescine + 0.0792636 L-Histidine + 0.184355 L-Proline + 0.200831 L-Asparagine + 0.00309647 Co2+ + 0.352233 L-Valine + 0.211073 L-Threonine + 0.00309647 Calomide + 0.00309647 10-Formyltetrahydrofolate + 0.00309647 K+ + 0.00309647 Riboflavin + 0.0113764 dGTP + 0.00309647 Mg + 0.00309647 Spermidine + 0.241799 L-Isoleucine + 0.00309647 5-Methyltetrahydrofolate + 0.0113764 dCTP + 0.0206698 TTP + 0.00309647 Siroheme + 0.0250106 Bactoprenyl diphosphate + 0.00309647 Fe2+ + 0.00309647 fe3 + 0.00309647 ACP + 0.00309647 2-Demethylmenaquinone 8 + 0.0250106 core oligosaccharide lipid A + 0.00309647 Menaquinone 8 + 0.010648 phosphatidylethanolamine dioctadecanoyl + 0.010648 Phosphatidylglycerol dioctadecanoyl + 0.00309647 Ubiquinone-8 + 0.0250106 Peptidoglycan polymer (n subunits) + 0.010648 Diisoheptadecanoylphosphatidylethanolamine + 0.010648 Dianteisoheptadecanoylphosphatidylethanolamine + 0.010648 Diisoheptadecanoylphosphatidylglycerol + 0.010648 Dianteisoheptadecanoylphosphatidylglycerol + 0.010648 Stearoylcardiolipin (B. subtilis) + 0.010648 Isoheptadecanoylcardiolipin (B. subtilis) + 0.010648 Anteisoheptadecanoylcardiolipin (B. subtilis) + Protein biosynthesis + DNA replication + RNA transcription → 40 ADP + 39.9969 Phosphate + 0.48461 PPi + 40 H+ + 0.00309647 Dimethylbenzimidazole + 0.00309647 Cobinamide + Biomass + 0.00309647 apo-ACP + 0.0250106 Peptidoglycan polymer (n-1 subunits)  (cytosol)

33. Teichoic acid (glucose substituted) export (rxn10195_c0), EC 3.6.3.40
   Prenol-45n teichoic acid-glucose substituted + Peptidoglycan polymer (n-1 subunits) ⇌ H+ + Undecaprenylphosphate + glycerol teichoic acid (n=45), linked, glucose substituted  (cytosol)
   Genes: FTRAC_RS11055

34. Teichoic acid (unsubstituted) export (rxn10194_c0), EC 3.6.3.40
   Prenol-45n teichoic acid + Peptidoglycan polymer (n-1 subunits) ⇌ H+ + Undecaprenylphosphate + glycerol teichoic acid (n=45), linked, unsubstituted  (cytosol)
   Genes: FTRAC_RS11055

35. Teichoic acid (D-alanine substituted) export (rxn10196_c0), EC 3.6.3.40
   Prenol-45n teichoic acid-alanine substituted + Peptidoglycan polymer (n-1 subunits) ⇌ H+ + Undecaprenylphosphate + glycerol teichoic acid (n=45), linked, D-ala substituted  (cytosol)
   Genes: FTRAC_RS11055

36. Peptidoglycan subunit synthesis (rxn10199_c0)
   Undecaprenyl-diphospho-N-acetylmuramoyl--N-acetylglucosamine-L-ala-D-glu-meso-2-6-diaminopimeloyl-D-ala-D-ala + Peptidoglycan polymer (n-1 subunits) ⇌ Bactoprenyl diphosphate + Peptidoglycan polymer (n subunits)  (cytosol)
   Genes: FTRAC_RS12800 and FTRAC_RS01940 and FTRAC_RS00985

37. anteisoheptadecanoyl-CDPdiacylglycerol:sn-glycerol-3-phosphate 3-phosphatidyltransferase (rxn10260_c0), EC 2.7.8.5
   Glycerol-3-phosphate + CDP-1,2-dianteisoheptadecanoylglycerol → CMP + Dianteisoheptadecanoylphosphatidylglycerophosphate  (cytosol)

38. anteisoheptadecanoyl-Phosphatidylglycerophosphate phosphohydrolase (rxn10266_c0), EC 3.1.3.27
   H2O + Dianteisoheptadecanoylphosphatidylglycerophosphate → Phosphate + H+ + Dianteisoheptadecanoylphosphatidylglycerol  (cytosol)

39. anteisoheptadecanoyl-cardiolipin synthase (rxn10338_c0)
   2 Dianteisoheptadecanoylphosphatidylglycerol → Glycerol + Anteisoheptadecanoylcardiolipin (B. subtilis)  (cytosol)

40. anteisoheptadecanoyl-glycerol-3-phosphate O-acyltransferase (rxn10206_c0), EC 2.3.1.15
   Glycerol-3-phosphate + fa12coa → CoA + 1-anteisoheptadecanoyl-sn-glycerol 3-phosphate  (cytosol)
   Genes: FTRAC_RS18750

41. 12-methyl-tetra-decanoyl-ACP:[acyl-carrier-protein] transferase (rxn05451_c0), EC 2.3.1.0
   CoA + 2 H+ + 12-methyl-tetra-decanoyl-ACP ⇌ fa4coa + ACP  (cytosol)
   Genes: FTRAC_RS16225

42. anteisopentadecanoyl-glycerol-3-phosphate O-acyltransferase (rxn10209_c0), EC 2.3.1.15
   Glycerol-3-phosphate + fa4coa → CoA + 1-anteisopentadecanoyl-sn-glycerol 3-phosphate  (cytosol)
   Genes: FTRAC_RS18750

43. anteisopentadecanoyl-1-acylglycerol-3-phosphate O-acyltransferase (rxn10218_c0), EC 2.3.1.51
   fa4coa + 1-anteisopentadecanoyl-sn-glycerol 3-phosphate → CoA + H+ + 1,2-dianteisopentadecanoyl-sn-glycerol 3-phosphate  (cytosol)
   Genes: FTRAC_RS16115 and FTRAC_RS17320

44. anteisopentadecanoyl-phosphatidate cytidylyltransferase (rxn10224_c0), EC 2.7.7.41
   CTP + 1,2-dianteisopentadecanoyl-sn-glycerol 3-phosphate ⇌ PPi + H+ + CDP-1,2-dianteisopentadecanoylglycerol  (cytosol)
   Genes: FTRAC_RS13815

45. anteisopentadecanoyl-CDPdiacylglycerol-serine O-phosphatidyltransferase (rxn10230_c0), EC 2.7.8.8
   L-Serine + CDP-1,2-dianteisopentadecanoylglycerol → CMP + 2 H+ + Dianteisopentadecanoylphosphatidylserine  (cytosol)
   Genes: FTRAC_RS08735

46. anteisopentadecanoyl-phosphatidylserine decarboxylase (rxn10236_c0), EC 4.1.1.65
   2 H+ + Dianteisopentadecanoylphosphatidylserine ⇌ CO2 + Dianteisopentadecanoylphosphatidylethanolamine  (cytosol)
   Genes: FTRAC_RS13825

47. anteisopentadecanoyl-Diacylglycerol kinase (rxn10257_c0), EC 2.7.1.107
   ATP + 1,2-Dianteisopentadecanoyl-sn-glycerol ⇌ ADP + 1,2-dianteisopentadecanoyl-sn-glycerol 3-phosphate  (cytosol)
   Genes: FTRAC_RS04300

48. 12-methyl-tridecanoyl-ACP:[acyl-carrier-protein] transferase (rxn05455_c0), EC 2.3.1.0
   CoA + 2 H+ + 12-methyl-tridecanoyl-ACP ⇌ fa1coa + ACP  (cytosol)
   Genes: FTRAC_RS16225

49. isotetradecanoyl-1-acylglycerol-3-phosphate O-acyltransferase (rxn10216_c0), EC 2.3.1.51
   fa1coa + 1-isotetradecanoyl-sn-glycerol 3-phosphate → CoA + H+ + 1,2-diisotetradecanoyl-sn-glycerol 3-phosphate  (cytosol)
   Genes: FTRAC_RS16115 and FTRAC_RS17320

50. isotetradecanoyl-phosphatidate cytidylyltransferase (rxn10222_c0), EC 2.7.7.41
   CTP + 1,2-diisotetradecanoyl-sn-glycerol 3-phosphate ⇌ PPi + H+ + CDP-1,2-diisotetradecanoylglycerol  (cytosol)
   Genes: FTRAC_RS13815

51. isotetradecanoyl-CDPdiacylglycerol-serine O-phosphatidyltransferase (rxn10228_c0), EC 2.7.8.8
   L-Serine + CDP-1,2-diisotetradecanoylglycerol → CMP + 2 H+ + Diisotetradecanoylphosphatidylserine  (cytosol)
   Genes: FTRAC_RS08735

52. isotetradecanoyl-phosphatidylserine decarboxylase (rxn10234_c0), EC 4.1.1.65
   2 H+ + Diisotetradecanoylphosphatidylserine ⇌ CO2 + Diisotetradecanoylphosphatidylethanolamine  (cytosol)
   Genes: FTRAC_RS13825

53. isotetradecanoyl-Diacylglycerol kinase (rxn10255_c0), EC 2.7.1.107
   ATP + 1,2-Diisotetradecanoyl-sn-glycerol ⇌ ADP + 1,2-diisotetradecanoyl-sn-glycerol 3-phosphate  (cytosol)
   Genes: FTRAC_RS04300

54. isotetradecanoyl-glycerol-3-phosphate O-acyltransferase (rxn10207_c0), EC 2.3.1.15
   Glycerol-3-phosphate + fa1coa → CoA + 1-isotetradecanoyl-sn-glycerol 3-phosphate  (cytosol)
   Genes: FTRAC_RS18750

55. 15-methyl-hexa-decanoyl-ACP:[acyl-carrier-protein] transferase (rxn05454_c0), EC 2.3.1.0
   CoA + 2 H+ + 15-methyl-hexa-decanoyl-ACP ⇌ fa11coa + ACP  (cytosol)
   Genes: FTRAC_RS16225

56. isoheptadecanoyl-glycerol-3-phosphate O-acyltransferase (rxn10205_c0), EC 2.3.1.15
   Glycerol-3-phosphate + fa11coa → CoA + 1-isoheptadecanoyl-sn-glycerol 3-phosphate  (cytosol)
   Genes: FTRAC_RS18750

57. isoheptadecanoyl-1-acylglycerol-3-phosphate O-acyltransferase (rxn10214_c0), EC 2.3.1.51
   fa11coa + 1-isoheptadecanoyl-sn-glycerol 3-phosphate → CoA + H+ + 1,2-diisoheptadecanoyl-sn-glycerol 3-phosphate  (cytosol)
   Genes: FTRAC_RS16115 and FTRAC_RS17320

58. isoheptadecanoyl-Diacylglycerol kinase (rxn10253_c0), EC 2.7.1.107
   ATP + 1,2-Diisoheptadecanoyl-sn-glycerol ⇌ ADP + 1,2-diisoheptadecanoyl-sn-glycerol 3-phosphate  (cytosol)
   Genes: FTRAC_RS04300

59. isoheptadecanoyl-phosphatidate cytidylyltransferase (rxn10220_c0), EC 2.7.7.41
   CTP + 1,2-diisoheptadecanoyl-sn-glycerol 3-phosphate ⇌ PPi + H+ + CDP-1,2-diisoheptadecanoylglycerol  (cytosol)
   Genes: FTRAC_RS13815

60. isoheptadecanoyl-CDPdiacylglycerol-serine O-phosphatidyltransferase (rxn10226_c0), EC 2.7.8.8
   L-Serine + CDP-1,2-diisoheptadecanoylglycerol → CMP + 2 H+ + Diisoheptadecanoylphosphatidylserine  (cytosol)
   Genes: FTRAC_RS08735

61. isoheptadecanoyl-phosphatidylserine decarboxylase (rxn10232_c0), EC 4.1.1.65
   2 H+ + Diisoheptadecanoylphosphatidylserine ⇌ CO2 + Diisoheptadecanoylphosphatidylethanolamine  (cytosol)
   Genes: FTRAC_RS13825

62. isoheptadecanoyl-CDPdiacylglycerol:sn-glycerol-3-phosphate 3-phosphatidyltransferase (rxn10259_c0), EC 2.7.8.5
   Glycerol-3-phosphate + CDP-1,2-diisoheptadecanoylglycerol → CMP + Diisoheptadecanoylphosphatidylglycerophosphate  (cytosol)

63. isoheptadecanoyl-Phosphatidylglycerophosphate phosphohydrolase (rxn10265_c0), EC 3.1.3.27
   H2O + Diisoheptadecanoylphosphatidylglycerophosphate → Phosphate + H+ + Diisoheptadecanoylphosphatidylglycerol  (cytosol)

64. isoheptadecanoyl-cardiolipin synthase (rxn10337_c0)
   2 Diisoheptadecanoylphosphatidylglycerol → Glycerol + Isoheptadecanoylcardiolipin (B. subtilis)  (cytosol)

65. 3-methylbutanoyl-CoA:[acyl-carrier-protein] transferase (rxn05383_c0), EC 2.3.1.0
   Isovaleryl-CoA + ACP ⇌ CoA + H+ + isovaleryl-ACP  (cytosol)
   Genes: FTRAC_RS16225

66. 3-methylbutanoyl-ACP:malonyl-[acyl-carrier-protein] C-acyltransferase (decarboxylating) (rxn05384_c0), EC 2.3.1.0
   Malonyl-acyl-carrierprotein- + isovaleryl-ACP → CO2 + ACP + 5-methyl-3-oxo-hexanoyl-ACP  (cytosol)
   Genes: FTRAC_RS18165 and FTRAC_RS08505 and FTRAC_RS05885 and FTRAC_RS15995 and FTRAC_RS03780

67. [Acyl-carrier-protein] acetyltransferase (rxn12933_c0)
   Lauroyl-CoA + ACP → CoA + Dodecanoyl-ACP  (cytosol)

68. 5-methyl-3-oxo-hexanoyl-ACP:NADP+ oxidoreductase (rxn05385_c0), EC 1.1.1.0
   NADPH + H+ + 5-methyl-3-oxo-hexanoyl-ACP ⇌ NADP + 5-methyl-3-hydroxy-hexanoyl-ACP  (cytosol)
   Genes: FTRAC_RS10740 and FTRAC_RS18170 and FTRAC_RS10825 and FTRAC_RS09295 and FTRAC_RS14150 and FTRAC_RS01690 and FTRAC_RS16595 and FTRAC_RS09435

69. 5-methyl-3-hydroxy-hexanoyl-ACP hydro-lyase (rxn05386_c0), EC 4.2.1.0
   5-methyl-3-hydroxy-hexanoyl-ACP → H2O + 5-methyl-trans-hex-2-enoyl-ACP  (cytosol)

70. 5-methyl-trans-hex-2-enoyl-ACP:NAD+ oxidoreductase (A-specific) (rxn05439_c0), EC 1.3.1.0
   NADH + H+ + 5-methyl-trans-hex-2-enoyl-ACP → NAD + 5-methyl-hexanoyl-ACP  (cytosol)
   Genes: FTRAC_RS01595

71. 5-methyl-hexanoyl-ACP:malonyl-[acyl-carrier-protein] C-acyltransferase (decarboxylating) (rxn05388_c0), EC 2.3.1.0
   Malonyl-acyl-carrierprotein- + 5-methyl-hexanoyl-ACP → CO2 + ACP + 7-methyl-3-oxo-octanoyl-ACP  (cytosol)
   Genes: FTRAC_RS18165 and FTRAC_RS08505 and FTRAC_RS05885 and FTRAC_RS15995 and FTRAC_RS03780

72. 7-methyl-3-oxo-octanoyl-ACP:NADP+ oxidoreductase (rxn05389_c0), EC 1.1.1.0
   NADPH + H+ + 7-methyl-3-oxo-octanoyl-ACP ⇌ NADP + 7-methyl-3-hydroxy-octanoyl-ACP  (cytosol)
   Genes: FTRAC_RS10740 and FTRAC_RS18170 and FTRAC_RS10825 and FTRAC_RS09295 and FTRAC_RS14150 and FTRAC_RS01690 and FTRAC_RS16595 and FTRAC_RS09435

73. 7-methyl-3-hydroxy-octanoyl-ACP hydro-lyase (rxn05390_c0), EC 4.2.1.0
   7-methyl-3-hydroxy-octanoyl-ACP → H2O + 7-methyl-trans-oct-2-enoyl-ACP  (cytosol)

74. 7-methyl-trans-oct-2-enoyl-ACP:NAD+ oxidoreductase (A-specific) (rxn05440_c0), EC 1.3.1.0
   NADH + H+ + 7-methyl-trans-oct-2-enoyl-ACP → NAD + 7-methyl-octanoyl-ACP  (cytosol)
   Genes: FTRAC_RS01595

75. 7-methyl-octanoyl-ACP:malonyl-[acyl-carrier-protein] C-acyltransferase (decarboxylating) (rxn05392_c0), EC 2.3.1.0
   Malonyl-acyl-carrierprotein- + 7-methyl-octanoyl-ACP → CO2 + ACP + 9-methyl-3-oxo-decanoyl-ACP  (cytosol)
   Genes: FTRAC_RS18165 and FTRAC_RS08505 and FTRAC_RS05885 and FTRAC_RS15995 and FTRAC_RS03780

76. 9-methyl-3-oxo-decanoyl-ACP:NADP+ oxidoreductase (rxn05393_c0), EC 1.1.1.0
   NADPH + H+ + 9-methyl-3-oxo-decanoyl-ACP ⇌ NADP + 9-methyl-3-hydroxy-decanoyl-ACP  (cytosol)
   Genes: FTRAC_RS10740 and FTRAC_RS18170 and FTRAC_RS10825 and FTRAC_RS09295 and FTRAC_RS14150 and FTRAC_RS01690 and FTRAC_RS16595 and FTRAC_RS09435

77. 9-methyl-3-hydroxy-decanoyl-ACP hydro-lyase (rxn05394_c0), EC 4.2.1.0
   9-methyl-3-hydroxy-decanoyl-ACP → H2O + 9-methyl-trans-dec-2-enoyl-ACP  (cytosol)

78. 9-methyl-trans-dec-2-enoyl-ACP:NAD+ oxidoreductase (A-specific) (rxn05441_c0), EC 1.3.1.0
   NADH + H+ + 9-methyl-trans-dec-2-enoyl-ACP → NAD + 9-methyl-decanoyl-ACP  (cytosol)
   Genes: FTRAC_RS01595

79. 9-methyl-decanoyl-ACP:malonyl-[acyl-carrier-protein] C-acyltransferase (decarboxylating) (rxn05396_c0), EC 2.3.1.0
   Malonyl-acyl-carrierprotein- + 9-methyl-decanoyl-ACP → CO2 + ACP + 11-methyl-3-oxo-dodecanoyl-ACP  (cytosol)
   Genes: FTRAC_RS18165 and FTRAC_RS08505 and FTRAC_RS05885 and FTRAC_RS15995 and FTRAC_RS03780

80. 11-methyl-3-oxo-dodecanoyl-ACP:NADP+ oxidoreductase (rxn05397_c0), EC 1.1.1.0
   NADPH + H+ + 11-methyl-3-oxo-dodecanoyl-ACP ⇌ NADP + 11-methyl-3-hydroxy-dodecanoyl-ACP  (cytosol)
   Genes: FTRAC_RS10740 and FTRAC_RS18170 and FTRAC_RS10825 and FTRAC_RS09295 and FTRAC_RS14150 and FTRAC_RS01690 and FTRAC_RS16595 and FTRAC_RS09435

81. 11-methyl-3-hydroxy-dodecanoyl-ACP hydro-lyase (rxn05398_c0), EC 4.2.1.0
   11-methyl-3-hydroxy-dodecanoyl-ACP → H2O + 11-methyl-trans-dodec-2-enoyl-ACP  (cytosol)

82. 11-methyl-trans-dodec-2-enoyl-ACP:NAD+ oxidoreductase (A-specific) (rxn05442_c0), EC 1.3.1.0
   NADH + H+ + 11-methyl-trans-dodec-2-enoyl-ACP → NAD + 11-methyl-dodecanoyl-ACP  (cytosol)
   Genes: FTRAC_RS01595

83. 11-methyl-dodecanoyl-ACP:malonyl-[acyl-carrier-protein] C-acyltransferase (decarboxylating) (rxn05400_c0), EC 2.3.1.0
   Malonyl-acyl-carrierprotein- + 11-methyl-dodecanoyl-ACP → CO2 + ACP + 13-methyl-3-oxo-tetra-decanoyl-ACP  (cytosol)
   Genes: FTRAC_RS18165 and FTRAC_RS08505 and FTRAC_RS05885 and FTRAC_RS15995 and FTRAC_RS03780

84. 13-methyl-3-oxo-tetra-decanoyl-ACP:NADP+ oxidoreductase (rxn05401_c0), EC 1.1.1.0
   NADPH + H+ + 13-methyl-3-oxo-tetra-decanoyl-ACP ⇌ NADP + 13-methyl-3-hydroxy-tetra-decanoyl-ACP  (cytosol)
   Genes: FTRAC_RS10740 and FTRAC_RS18170 and FTRAC_RS10825 and FTRAC_RS09295 and FTRAC_RS14150 and FTRAC_RS01690 and FTRAC_RS16595 and FTRAC_RS09435

85. 13-methyl-3-hydroxy-tetra-decanoyl-ACP hydro-lyase (rxn05402_c0), EC 4.2.1.0
   13-methyl-3-hydroxy-tetra-decanoyl-ACP → H2O + 13-methyl-trans-tetra-dec-2-enoyl-ACP  (cytosol)

86. 13-methyl-trans-tetra-dec-2-enoyl-ACP:NAD+ oxidoreductase (A-specific) (rxn05443_c0), EC 1.3.1.0
   NADH + H+ + 13-methyl-trans-tetra-dec-2-enoyl-ACP → NAD + 13-methyl-tetra-decanoyl-ACP  (cytosol)
   Genes: FTRAC_RS01595

87. 13-methyl-tetra-decanoyl-ACP:malonyl-[acyl-carrier-protein] C-acyltransferase (decarboxylating) (rxn05404_c0), EC 2.3.1.0
   Malonyl-acyl-carrierprotein- + 13-methyl-tetra-decanoyl-ACP → CO2 + ACP + 15-methyl-3-oxo-hexa-decanoyl-ACP  (cytosol)
   Genes: FTRAC_RS18165 and FTRAC_RS08505 and FTRAC_RS05885 and FTRAC_RS15995 and FTRAC_RS03780

88. 15-methyl-3-oxo-hexa-decanoyl-ACP:NADP+ oxidoreductase (rxn05405_c0), EC 1.1.1.0
   NADPH + H+ + 15-methyl-3-oxo-hexa-decanoyl-ACP ⇌ NADP + 15-methyl-3-hydroxy-hexa-decanoyl-ACP  (cytosol)
   Genes: FTRAC_RS10740 and FTRAC_RS18170 and FTRAC_RS10825 and FTRAC_RS09295 and FTRAC_RS14150 and FTRAC_RS01690 and FTRAC_RS16595 and FTRAC_RS09435

89. 15-methyl-3-hydroxy-hexa-decanoyl-ACP hydro-lyase (rxn05406_c0), EC 4.2.1.0
   15-methyl-3-hydroxy-hexa-decanoyl-ACP → H2O + 15-methyl-trans-hexa-dec-2-enoyl-ACP  (cytosol)

90. 15-methyl-trans-hexa-dec-2-enoyl-ACP:NAD+ oxidoreductase (A-specific) (rxn05444_c0), EC 1.3.1.0
   NADH + H+ + 15-methyl-trans-hexa-dec-2-enoyl-ACP → NAD + 15-methyl-hexa-decanoyl-ACP  (cytosol)
   Genes: FTRAC_RS01595

91. 4-methyl-3-oxo-pentanoyl-ACP:NADP+ oxidoreductase (rxn05410_c0), EC 1.1.1.0
   NADPH + H+ + 4-methyl-3-oxo-pentanoyl-ACP ⇌ NADP + 4-methyl-3-hydroxy-pentanoyl-ACP  (cytosol)
   Genes: FTRAC_RS10740 and FTRAC_RS18170 and FTRAC_RS10825 and FTRAC_RS09295 and FTRAC_RS14150 and FTRAC_RS01690 and FTRAC_RS16595 and FTRAC_RS09435

92. 4-methyl-3-oxo-hexanoyl-ACP:NADP+ oxidoreductase (rxn05360_c0), EC 1.1.1.0
   NADPH + H+ + 4-methyl-3-oxo-hexanoyl-ACP ⇌ NADP + 4-methyl-3-hydroxy-hexanoyl-ACP  (cytosol)
   Genes: FTRAC_RS10740 and FTRAC_RS18170 and FTRAC_RS10825 and FTRAC_RS09295 and FTRAC_RS14150 and FTRAC_RS01690 and FTRAC_RS16595 and FTRAC_RS09435

93. 4-methyl-3-hydroxy-hexanoyl-ACP hydro-lyase (rxn05361_c0), EC 4.2.1.0
   4-methyl-3-hydroxy-hexanoyl-ACP → H2O + 4-methyl-trans-hex-2-enoyl-ACP  (cytosol)

94. 4-methyl-trans-hex-2-enoyl-ACP:NAD+ oxidoreductase (A-specific) (rxn05433_c0), EC 1.3.1.0
   NADH + H+ + 4-methyl-trans-hex-2-enoyl-ACP → NAD + 4-methyl-hexanoyl-ACP  (cytosol)
   Genes: FTRAC_RS01595

95. 4-methyl-hexanoyl-ACP:malonyl-[acyl-carrier-protein] C-acyltransferase (decarboxylating) (rxn05363_c0), EC 2.3.1.0
   Malonyl-acyl-carrierprotein- + 4-methyl-hexanoyl-ACP → CO2 + ACP + 6-methyl-3-oxo-octanoyl-ACP  (cytosol)
   Genes: FTRAC_RS18165 and FTRAC_RS08505 and FTRAC_RS05885 and FTRAC_RS15995 and FTRAC_RS03780

96. 6-methyl-3-oxo-octanoyl-ACP:NADP+ oxidoreductase (rxn05364_c0), EC 1.1.1.0
   NADPH + H+ + 6-methyl-3-oxo-octanoyl-ACP ⇌ NADP + 6-methyl-3-hydroxy-octanoyl-ACP  (cytosol)
   Genes: FTRAC_RS10740 and FTRAC_RS16595 and FTRAC_RS10825 and FTRAC_RS09295 and FTRAC_RS14150 and FTRAC_RS01690 and FTRAC_RS18170 and FTRAC_RS09435

97. 6-methyl-3-hydroxy-octanoyl-ACP hydro-lyase (rxn05365_c0), EC 4.2.1.0
   6-methyl-3-hydroxy-octanoyl-ACP → H2O + 6-methyl-trans-oct-2-enoyl-ACP  (cytosol)

98. 6-methyl-trans-oct-2-enoyl-ACP:NAD+ oxidoreductase (A-specific) (rxn05434_c0), EC 1.3.1.0
   NADH + H+ + 6-methyl-trans-oct-2-enoyl-ACP → NAD + 6-methyl-octanoyl-ACP  (cytosol)
   Genes: FTRAC_RS01595

99. 6-methyl-octanoyl-ACP:malonyl-[acyl-carrier-protein] C-acyltransferase (decarboxylating) (rxn05367_c0), EC 2.3.1.0
   Malonyl-acyl-carrierprotein- + 6-methyl-octanoyl-ACP → CO2 + ACP + 8-methyl-3-oxo-decanoyl-ACP  (cytosol)
   Genes: FTRAC_RS18165 and FTRAC_RS08505 and FTRAC_RS05885 and FTRAC_RS15995 and FTRAC_RS03780

100. 8-methyl-3-oxo-decanoyl-ACP:NADP+ oxidoreductase (rxn05368_c0), EC 1.1.1.0
   NADPH + H+ + 8-methyl-3-oxo-decanoyl-ACP ⇌ NADP + 8-methyl-3-hydroxy-decanoyl-ACP  (cytosol)
   Genes: FTRAC_RS10740 and FTRAC_RS16595 and FTRAC_RS10825 and FTRAC_RS09295 and FTRAC_RS14150 and FTRAC_RS01690 and FTRAC_RS18170 and FTRAC_RS09435

101. 8-methyl-3-hydroxy-decanoyl-ACP hydro-lyase (rxn05369_c0), EC 4.2.1.0
   8-methyl-3-hydroxy-decanoyl-ACP → H2O + 8-methyl-trans-dec-2-enoyl-ACP  (cytosol)

102. 8-methyl-trans-dec-2-enoyl-ACP:NAD+ oxidoreductase (A-specific) (rxn05435_c0), EC 1.3.1.0
   NADH + H+ + 8-methyl-trans-dec-2-enoyl-ACP → NAD + 8-methyl-decanoyl-ACP  (cytosol)
   Genes: FTRAC_RS01595

103. 8-methyl-decanoyl-ACP:malonyl-[acyl-carrier-protein] C-acyltransferase (decarboxylating) (rxn05371_c0), EC 2.3.1.0
   Malonyl-acyl-carrierprotein- + 8-methyl-decanoyl-ACP → CO2 + ACP + 10-methyl-3-oxo-dodecanoyl-ACP  (cytosol)
   Genes: FTRAC_RS18165 and FTRAC_RS08505 and FTRAC_RS05885 and FTRAC_RS15995 and FTRAC_RS03780

104. 10-methyl-3-oxo-dodecanoyl-ACP:NADP+ oxidoreductase (rxn05372_c0), EC 1.1.1.0
   NADPH + H+ + 10-methyl-3-oxo-dodecanoyl-ACP ⇌ NADP + 10-methyl-3-hydroxy-dodecanoyl-ACP  (cytosol)
   Genes: FTRAC_RS10740 and FTRAC_RS16595 and FTRAC_RS10825 and FTRAC_RS09295 and FTRAC_RS14150 and FTRAC_RS01690 and FTRAC_RS18170 and FTRAC_RS09435

105. 10-methyl-3-hydroxy-dodecanoyl-ACP hydro-lyase (rxn05373_c0), EC 4.2.1.0
   10-methyl-3-hydroxy-dodecanoyl-ACP → H2O + 10-methyl-trans-dodec-2-enoyl-ACP  (cytosol)

106. 10-methyl-trans-dodec-2-enoyl-ACP:NAD+ oxidoreductase (A-specific) (rxn05436_c0), EC 1.3.1.0
   NADH + H+ + 10-methyl-trans-dodec-2-enoyl-ACP → NAD + 10-methyl-dodecanoyl-ACP  (cytosol)
   Genes: FTRAC_RS01595

107. 10-methyl-dodecanoyl-ACP:malonyl-[acyl-carrier-protein] C-acyltransferase (decarboxylating) (rxn05375_c0), EC 2.3.1.0
   Malonyl-acyl-carrierprotein- + 10-methyl-dodecanoyl-ACP → CO2 + ACP + 12-methyl-3-oxo-tetra-decanoyl-ACP  (cytosol)
   Genes: FTRAC_RS18165 and FTRAC_RS08505 and FTRAC_RS05885 and FTRAC_RS15995 and FTRAC_RS03780